# Cardiolipin Biosynthesis CL(14:0/i-14:0/17:0/a-25:0) (PW204702)

Organism: Homo sapiens
Category: Metabolic

## Description
Cardiolipin (CL) is an important component of the inner mitochondrial membrane where it constitutes about 20% of the total lipid composition. It is essential for the optimal function of numerous enzymes that are involved in mitochondrial energy metabolism (Wikipedia). Cardiolipin biosynthesis occurs mainly in the mitochondria, but there also exists an alternative synthesis route for CDP-diacylglycerol that takes place in the endoplasmic reticulum. This second route may supplement this pathway. All membrane-localized enzymes are coloured dark green in the image. First, dihydroxyacetone phosphate (or glycerone phosphate) from glycolysis is used by the cytosolic enzyme glycerol-3-phosphate dehydrogenase [NAD(+)] to synthesize sn-glycerol 3-phosphate. Second, the mitochondrial outer membrane enzyme glycerol-3-phosphate acyltransferase esterifies an acyl-group to the sn-1 position of sn-glycerol 3-phosphate to form 1-acyl-sn-glycerol 3-phosphate (lysophosphatidic acid or LPA). Third, the enzyme 1-acyl-sn-glycerol-3-phosphate acyltransferase converts LPA into phosphatidic acid (PA or 1,2-diacyl-sn-glycerol 3-phosphate) by esterifying an acyl-group to the sn-2 position of the glycerol backbone. PA is then transferred to the inner mitochondrial membrane to continue cardiolipin synthesis. Fourth, magnesium-dependent phosphatidate cytidylyltransferase catalyzes the conversion of PA into CDP-diacylglycerol. Fifth, CDP-diacylglycerol--glycerol-3-phosphate 3-phosphatidyltransferase synthesizes phosphatidylglycerophosphate (PGP). Sixth, phosphatidylglycerophosphatase and protein-tyrosine phosphatase dephosphorylates PGP to form phosphatidylglycerol (PG). Last, cardiolipin synthase catalyzes the synthesis of cardiolipin by transferring a phosphatidyl group from a second CDP-diacylglycerol to PG. It requires a divalent metal cation cofactor.

## References
PMID 16678169, PMID 21173190, PMID 22409430, PMID 18238778, PMID 16460752